reductive TCA cycle II in an organism or community that the file does not name
Subsystem of output (mishakula-group/BioEMMA_article), a genome-scale metabolic model of an organism or community that the file does not name. It holds 22 reactions and 20 genes.

- NAD + L-Malate <=> H+ + NADH + Oxaloacetate in the cytosol. (S)-malate:NAD+ oxidoreductase (EC 1.1.1.37), encoded by GJPNBCKF_03447.
- (3S)-Citryl-CoA <=> H+ + Acetyl-CoA + Oxaloacetate in the cytosol. (3S)-citryl-CoA oxaloacetate-lyase (acetyl-CoA-forming) (EC 4.1.3.34), encoded by GJPNBCKF_03163 and GJPNBCKF_03164.
- H+ + CO2 + Acetyl-CoA + 2 Reducedferredoxin <=> Pyruvate + CoA + 2 Oxidizedferredoxin in the cytosol. pyruvate ferredoxin oxidoreductase (EC 1.2.7.1), encoded by GJPNBCKF_03987.
- 2 H+ + Pyruvate + CoA + FMN => CO2 + Acetyl-CoA + FMNH2 in the cytosol. PDH2 (EC 1.2.7.1, 1.2.7.2), no gene assigned.
- CoA + 2-Oxobutyrate + 2 Oxidizedferredoxin => H+ + CO2 + Propionyl-CoA + 2 Reducedferredoxin in the cytosol. 2-oxobutanoate:ferredoxin 2-oxidoreductase (CoA-propionylating) (EC 1.2.7.1, 1.2.7.2), no gene assigned.
- H+ + CO2 + Succinyl-CoA + 2 Reducedferredoxin <=> 2-Oxoglutarate + CoA + 2 Oxidizedferredoxin in the cytosol. 2-oxoglutarate synthase (EC 1.2.7.3, 1.2.7.9), no gene assigned.
- L-Malate <=> H2O + Fumarate in the cytosol. (S)-malate hydro-lyase (fumarate-forming) (EC 4.2.1.2), encoded by GJPNBCKF_00381 or GJPNBCKF_00382 or GJPNBCKF_01814 or GJPNBCKF_01832 or GJPNBCKF_02395.
- Fumarate + Menaquinol 8 => Succinate + Menaquinone 8 in the cytosol. fumarate reductase (EC 1.3.5.1), encoded by GJPNBCKF_01846 and GJPNBCKF_01847 and (GJPNBCKF_01849 or GJPNBCKF_03647 or GJPNBCKF_03648).
- ATP + CoA + Succinate <=> Phosphate + ADP + Succinyl-CoA in the cytosol. Succinate:CoA ligase (ADP-forming) (EC 6.2.1.5), encoded by GJPNBCKF_03643 and GJPNBCKF_03644.
- Succinate + Ubiquinone-8 => Fumarate + Ubiquinol-8 in the cytosol. fumarate reductase complex (i.e. FRD, involved in anaerobic respiration, repressed in aerobic respiration) (EC 1.3.5.1), encoded by (GJPNBCKF_01293 or GJPNBCKF_01849 or GJPNBCKF_03647 or GJPNBCKF_03648) and GJPNBCKF_01846 and GJPNBCKF_01847.
- Fumarate + 2-Demethylmenaquinol 8 => Succinate + 2-Demethylmenaquinone 8 in the cytosol. fumarate reductase (EC 1.3.5.1), encoded by GJPNBCKF_01846 and GJPNBCKF_01847 and (GJPNBCKF_01849 or GJPNBCKF_03647 or GJPNBCKF_03648).
- Succinate + Ubiquinone-6 => Fumarate + Ubiquinol-6 in the cytosol. Succinic dehydrogenase (EC 1.3.5.1), encoded by (GJPNBCKF_01293 or GJPNBCKF_01849 or GJPNBCKF_03647 or GJPNBCKF_03648) and GJPNBCKF_01846 and GJPNBCKF_01847.
- Fumarate [cytosol] + mql7 [extracellular space] <=> Succinate [cytosol] + Menaquinone 7 [extracellular space]. succinate dehydrogenase (menaquinol 7:0 proton) (EC 1.3.5.1), encoded by GJPNBCKF_01846 and GJPNBCKF_01847 and (GJPNBCKF_01849 or GJPNBCKF_03647 or GJPNBCKF_03648).
- Fumarate [cytosol] + methymenaquinol 7 [extracellular space] => Succinate [cytosol] + methylmenaquinone 7 [extracellular space]. succinate dehydrogenase (methylmenaquinol 7: 0proton) (EC 1.3.5.1), encoded by GJPNBCKF_01846 and GJPNBCKF_01847 and (GJPNBCKF_01849 or GJPNBCKF_03647 or GJPNBCKF_03648).
- Citrate <=> Isocitrate in the cytosol. citrate hydroxymutase (EC 4.2.1.3, 4.2.1.4), encoded by GJPNBCKF_00632 and (GJPNBCKF_01613 or GJPNBCKF_02909).
- Isocitrate <=> H2O + cis-Aconitate in the cytosol. isocitrate hydro-lyase (cis-aconitate-forming) (EC 4.2.1.3, 4.2.1.4), encoded by GJPNBCKF_00632 and (GJPNBCKF_01613 or GJPNBCKF_02909).
- Citrate <=> H2O + cis-Aconitate in the cytosol. citrate hydro-lyase (cis-aconitate-forming) (EC 4.2.1.3, 4.2.1.4), encoded by GJPNBCKF_00632 and (GJPNBCKF_01613 or GJPNBCKF_02909).
- D-threo-Isocitric acid <=> H2O + cis-Aconitate in the cytosol. isocitrate hydro-lyase (cis-aconitate-forming) (EC 4.2.1.3, 4.2.1.4), encoded by GJPNBCKF_00632 and (GJPNBCKF_01613 or GJPNBCKF_02909).
- D-erythro-Isocitric acid <=> H2O + cis-Aconitate in the cytosol. isocitrate hydro-lyase (cis-aconitate-forming) (EC 4.2.1.3, 4.2.1.4), encoded by GJPNBCKF_00632 and (GJPNBCKF_01613 or GJPNBCKF_02909).
- H+ + ATP + CoA + Itaconate <=> Phosphate + ADP + Itaconyl-CoA in the cytosol. Itaconate:CoA ligase (ADP-forming) (EC 6.2.1.5), encoded by GJPNBCKF_03643 and GJPNBCKF_03644.
- Citrate <=> D-threo-Isocitric acid in the cytosol. citrate hydroxymutase (EC 4.2.1.3, 4.2.1.4), encoded by GJPNBCKF_00632 and (GJPNBCKF_01613 or GJPNBCKF_02909).
- Citrate <=> D-erythro-Isocitric acid in the cytosol. citrate hydroxymutase (EC 4.2.1.3, 4.2.1.4), encoded by GJPNBCKF_00632 and (GJPNBCKF_01613 or GJPNBCKF_02909).

Genes: GJPNBCKF_03447, GJPNBCKF_03163, GJPNBCKF_03164, GJPNBCKF_03643, GJPNBCKF_03644, GJPNBCKF_00381, GJPNBCKF_00382, GJPNBCKF_01814, GJPNBCKF_01832, GJPNBCKF_02395, GJPNBCKF_00632, GJPNBCKF_01613, GJPNBCKF_02909, GJPNBCKF_03987, GJPNBCKF_01846, GJPNBCKF_01847, GJPNBCKF_01849, GJPNBCKF_03647, GJPNBCKF_03648, GJPNBCKF_01293